One subsystem of AGORA2 Roseburia nov ERR1022344, a genome-scale metabolic model of Roseburia nov ERR1022344, version 2.01: 7 reactions and 4 genes.

- D-Erythrose 4-phosphate + H2O + NAD+ <=> 4-Phospho-D-erythronate + 2 H+ + NADH in the cytosol. Erythrose 4-phosphate dehydrogenase (EC 1.2.1.72), encoded by ERR1022344.contigs.RAST.CDS.1540. MetaNetX MNXR1822.
- Glyceraldehyde 3-phosphate + L-glutamine + D-ribulose 5-phosphate(2-) => L-glutamate + 3 H2O + H+ + phosphate + Pyridoxal 5-phosphate in the cytosol. Pyridoxine biosynthesis glutamine amidotransferase (EC 2.4.2.-), no gene assigned. MetaNetX MNXR79873.
- L-glutamate + 2-Oxo-3-hydroxy-4-phosphobutanoate <=> 2-Oxoglutarate + O-Phospho-4-hydroxy-L-threonine in the cytosol. O-Phospho-4-hydroxy-L-threonine:2-oxoglutarate aminotransferase (EC 2.6.1.52), encoded by ERR1022344.contigs.RAST.CDS.2359. MetaNetX MNXR32039.
- H2O + O-Phospho-4-hydroxy-L-threonine => 4-Hydroxy-L-threonine + phosphate in the cytosol. 4-Hydroxy-L-threonine synthase (EC 4.2.3.1), encoded by ERR1022344.contigs.RAST.CDS.1566. MetaNetX MNXR239.
- ATP + Pyridoxamine => ADP + H+ + Pyridoxamine 5-phosphate in the cytosol. Pyridoxamine Kinase (EC 2.7.1.35), encoded by ERR1022344.contigs.RAST.CDS.2675. Rhea 25107; KEGG R02493; MetaNetX MNXR103357.
- ATP + Pyridoxal => ADP + H+ + Pyridoxal 5-phosphate in the cytosol. Pyridoxal Kinase (EC 2.7.1.35), encoded by ERR1022344.contigs.RAST.CDS.2675. Rhea 10227; KEGG R00174; MetaNetX MNXR103361.
- ATP + Pyridoxine => ADP + H+ + Pyridoxine 5-phosphate in the cytosol. Pyridoxine Kinase (EC 2.7.1.35), encoded by ERR1022344.contigs.RAST.CDS.2675. Rhea 25111; KEGG R01909; MetaNetX MNXR103362.

Subsystem: Vitamin B6 metabolism